Sulfur metabolism - Listeria monocytogenes CFSAN006122
KEGG pathway lmv00920
Organism: Listeria monocytogenes CFSAN006122 (Prokaryotes > Bacteria > Bacilli > Listeria)
Derived from the reference map by orthology, which does not show that the pathway is active here.
Class: Metabolism > Energy metabolism

Cysteine biosynthesis, serine => cysteine (module M00021, complete in this genome):
1) L-Serine => O-Acetyl-L-serine. L-Serine + Acetyl-CoA <=> O-Acetyl-L-serine + CoA (R00586, EC 2.3.1.30). Catalysed by serine O-acetyltransferase: cysE (Y193_14625).
2) O-Acetyl-L-serine + Hydrogen sulfide => L-Cysteine. O-Acetyl-L-serine + Hydrogen sulfide <=> L-Cysteine + Acetate (R00897, EC 2.5.1.47). Catalysed by cysteine synthase: cysK (Y193_00100).

Further reactions:
  3'-Phosphoadenylyl sulfate => Adenylyl sulfate. 3'-Phosphoadenylyl sulfate + H2O <=> Adenylyl sulfate + Orthophosphate (R00508, EC 3.1.3.7). Catalysed by bifunctional oligoribonuclease and PAP phosphatase NrnA: Y193_07825.
  O-Succinyl-L-homoserine + Hydrogen sulfide => Succinate + L-Homocysteine. O-Succinyl-L-homoserine + Hydrogen sulfide <=> L-Homocysteine + Succinate (R01288, EC 2.5.1.48). Catalysed by cystathionine gamma-synthase: Y193_07285.
  L-Homoserine => O-Succinyl-L-homoserine. Succinyl-CoA + L-Homoserine <=> CoA + O-Succinyl-L-homoserine (R01777, EC 2.3.1.46). Catalysed by homoserine O-acetyltransferase/O-succinyltransferase: metX (Y193_12765).
  Alkanesulfonate => Sulfite. Alkanesulfonate + Reduced FMN + Oxygen <=> Aldehyde + FMN + Sulfite + H2O (R07210, EC 1.14.14.5). Catalysed by FMN reductase: ssuE (Y193_04050).
  Methanesulfonic acid => Sulfite. Methanesulfonic acid + Reduced FMN + Oxygen <=> FMN + Sulfite + H2O + Formaldehyde (R10206, EC 1.14.14.34, 1.14.14.5). Catalysed by FMN reductase: ssuE.

Modules complete in this genome:
  Cysteine biosynthesis, serine => cysteine (M00021)
